One subsystem of iMK_draft06 (jdtibochab/sensitivityAnalysis), a genome-scale metabolic model of an organism or community that the file does not name: 9 reactions and 29 genes.
The model file names no subsystems; reactions are grouped by the subsystem or pathway that their identifiers have in BiGG, VMH, KEGG or MetaCyc, so a group may be only a fragment of its pathway.

1. 2-oxoisovalerate dehydrogenase (acylating; 3-methyl-2-oxopentanoate), EC 1.3.99.3
   FAD + 2-Methylbutanoyl-CoA -> FADH2 + Trans-2-Methylbut-2-enoyl-CoA  (cytosol)
   Genes: CylT004946-RA or CylT005381-RA or CylT007523-RA or CylT007659-RA or CylT013138-RA or CylT013192-RA

2. Enoyl-coa hydratase, 3-Hydroxyisovaleryl-CoA forming, EC 4.2.1.17
   3-Methylbut-2-enoyl-CoA + H2O <-> 3-Hydroxyisovaleryl-CoA  (mitochondria)
   Genes: CylT007175-RA or CylT010979-RA or CylT013616-RA or CylT013788-RA or CylT019833-RA or CylT030153-RA

3. 3-hydroxyacyl-CoA dehydratase (3-hydroxyisobutyryl-CoA) (mitochondria), EC 4.2.1.17
   H2O + 2-Methylprop-2-enoyl-CoA -> (S)-3-Hydroxyisobutyryl-CoA  (cytosol)
   Genes: CylT007175-RA or CylT010979-RA or CylT013616-RA or CylT013788-RA or CylT019833-RA or CylT030153-RA

4. 3 hydroxyacyl CoA dehydrogenase  2 Methylacetoacetyl CoA, EC 1.1.1.178, 1.1.1.35
   NAD+ + (S)-3-Hydroxy-2-methylbutyryl-CoA <-> H+ + NADH + 2-Methyl-3-acetoacetyl-CoA  (cytosol)
   Genes: CylT001314-RA

5. 2-Methylacetyl-CoA thiolase, EC 2.3.1.16, 2.3.1.9
   CoA + 2-Methyl-3-acetoacetyl-CoA -> Acetyl-CoA + Propanoyl-CoA  (cytosol)
   Genes: CylT004896-RA or CylT007141-RA or CylT007153-RA or CylT007182-RA or CylT007773-RA or CylT007838-RA or CylT011350-RA or CylT013375-RA or CylT013488-RA

6. 3-hydroxyisobutyrate dehydrogenase, EC 1.1.1.35
   NAD+ + 3-Hydroxy-2-methylpropanoate -> H+ + NADH + (S)-Methylmalonate semialdehyde  (cytosol)
   Genes: CylT001314-RA

7. Hydroxymethylglutaryl-coa lyase, EC 4.1.3.4
   Hydroxymethylglutaryl CoA C27H39N7O20P3S -> Acetoacetate + Acetyl-CoA + H+  (mitochondria)
   Genes: CylT004574-RA or CylT013177-RA

8. 3-Hydroxy-2-methylpropanoate:NAD+ oxidoreductase, EC 1.1.1.31, 1.1.1.35
   NAD+ + (S)-3-Hydroxyisobutyrate <-> H+ + NADH + (S)-Methylmalonate semialdehyde  (mitochondria)
   Genes: CylT001314-RA

9. Aldehyde dehydrogenase (NAD+), EC 1.2.1.3
   H2O + NAD+ + (S)-Methylmalonate semialdehyde -> 2 H+ + NADH + Methylmalonate  (mitochondria)
   Genes: CylT004704-RA or CylT005072-RA or CylT007145-RA or CylT007315-RA or CylT007468-RA

Genes: CylT004946-RA, CylT005381-RA, CylT007523-RA, CylT007659-RA, CylT013138-RA, CylT013192-RA, CylT004704-RA, CylT005072-RA, CylT007145-RA, CylT007315-RA, CylT007468-RA, CylT007175-RA, CylT010979-RA, CylT013616-RA, CylT013788-RA, CylT019833-RA, CylT030153-RA, CylT001314-RA, CylT004574-RA, CylT013177-RA, CylT004896-RA, CylT007141-RA, CylT007153-RA, CylT007182-RA, CylT007773-RA, CylT007838-RA, CylT011350-RA, CylT013375-RA, CylT013488-RA

Subsystem: Valine, leucine and isoleucine degradation